cholinebiosynthesisI in an organism or community that the file does not name
Subsystem of PlantCoreMetabolism v1.3.0 (cropsinsilico/ODE_FBA_Photosynthesis2021), a genome-scale metabolic model of an organism or community that the file does not name. It holds 4 reactions and 18 genes.

reaction | equation | compartment | EC | gene rule | PMID
RXN_5642_c: RXN-5642:NIL | 0.88 CPD-406 + S-ADENOSYLMETHIONINE + 0.12 CPD-406 → 0.88 CPD-5441 + 0.12 CPD-5441 + ADENOSYL-HOMO-CYS | cytoplasm | 2.1.1.103 | Glyma.07G102700 or Glyma.05G246500 | -
RXN_5643_c: RXN-5643:NIL | 0.12 CPD-5441 + 0.88 CPD-5441 + S-ADENOSYLMETHIONINE → 0.94 PHOSPHORYL-CHOLINE + 0.06 PHOSPHORYL-CHOLINE + ADENOSYL-HOMO-CYS + 0.06 H+ | cytoplasm | 2.1.1.103 | Glyma.07G102700 or Glyma.08G048600 or Glyma.05G246500 | -
RXN_5641_c: RXN-5641:NIL | H+ + L-Serine → ETHANOL-AMINE + CARBON-DIOXIDE | cytoplasm | 4.1.1.- | Glyma.03G071300 or Glyma.08G181700 or Glyma.08G076400 or Glyma.15G050600 or Glyma.10G226100 or Glyma.10G227600 or Glyma.20G166000 or Glyma.18G290500 or Glyma.10G226200 | -
ETHANOLAMINE_KINASE_RXN_c: ETHANOLAMINE-KINASE-RXN:Ethanolamine kinase | 0.65 ATP + ETHANOL-AMINE + 0.35 aATP → 0.87 PHOSPHORYL-ETHANOLAMINE + 0.13 PHOSPHORYL-ETHANOLAMINE + 0.5 aADP + 0.5 ADP + 0.72 H+ | cytoplasm | 2.7.1.82 | Glyma.04G148300 or Glyma.01G112000 or Glyma.10G221200 or Glyma.20G170300 or Glyma.04G132000 or Glyma.02G078500 | -

Genes: Glyma.07G102700, Glyma.05G246500, Glyma.08G048600, Glyma.03G071300, Glyma.08G181700, Glyma.08G076400, Glyma.15G050600, Glyma.10G226100, Glyma.10G227600, Glyma.20G166000, Glyma.18G290500, Glyma.10G226200, Glyma.04G148300, Glyma.01G112000, Glyma.10G221200, Glyma.20G170300, Glyma.04G132000, Glyma.02G078500